One subsystem of Model_iJB785 (Doeme/ISB18), a genome-scale metabolic model of Synechococcus elongatus PCC 7942 = FACHB-805: 16 reactions and 17 genes.

reaction | equation | compartment | EC | gene rule | PMID
Malonyl-CoA methyltransferase | Malonyl-CoA + S-Adenosyl-L-methionine → S-Adenosyl-L-homocysteine + Malonyl-CoA methyl ester | cytosol | - | Synpcc7942_0029 | -
3-Oxo-glutaryl-[ACP] methyl ester synthase | Malonyl-[acyl-carrier protein] + H+ + Malonyl-CoA methyl ester → CoA + CO2 + 3-Oxo-glutaryl-[acyl-carrier protein] methyl ester | cytosol | - | Synpcc7942_0537 | -
3-Oxo-glutaryl-[ACP] methyl ester reductase | H+ + NADPH + 3-Oxo-glutaryl-[acyl-carrier protein] methyl ester → NADP+ + 3-Hydroxyglutaryl-[acyl-carrier protein] methyl ester | cytosol | - | Synpcc7942_0684 | -
3-Oxo-glutaryl-[ACP] methyl ester dehydratase | 3-Hydroxyglutaryl-[acyl-carrier protein] methyl ester → H2O + Enoylglutaryl-[acyl-carrier protein] methyl ester | cytosol | 4.2.1.59 | Synpcc7942_0930 | -
Enoylglutaryl-[ACP] methyl ester reductase | H+ + NADPH + Enoylglutaryl-[acyl-carrier protein] methyl ester → NADP+ + Glutaryl-[acyl-carrier protein] methyl ester | cytosol | 1.3.1.10 | Synpcc7942_0126 | -
3-Oxo-pimeloyl-[ACP] methyl ester synthase | Malonyl-[acyl-carrier protein] + H+ + Glutaryl-[acyl-carrier protein] methyl ester → Acyl-carrier protein + CO2 + 3-Oxo-pimeloyl-[acyl-carrier protein] methyl ester | cytosol | - | Synpcc7942_0537 | -
8-amino-7-oxononanoate synthase | L-Alanine + Pimeloyl-[acyl-carrier protein] ⇌ Acyl-carrier protein + CO2 + 8-Amino-7-oxononanoate | cytosol | 2.3.1.47 | Synpcc7942_0027 | -
Adenosylmethionine-8-amino-7-oxononanoate transaminase | S-Adenosyl-L-methionine + 8-Amino-7-oxononanoate ⇌ 7,8-Diaminononanoate + S-Adenosyl-4-methylthio-2-oxobutanoate | cytosol | 2.6.1.62 | Synpcc7942_0031 | -
Dethiobiotin synthase | CO2 + ATP + 7,8-Diaminononanoate → Orthophosphate + ADP + 3 H+ + Dethiobiotin | cytosol | 6.3.3.3 | Synpcc7942_0030 | -
Biotin synthase | L-Cysteine + S-Adenosyl-L-methionine + Dethiobiotin → L-Alanine + H+ + 5'-Deoxyadenosine + L-Methionine + Biotin | cytosol | - | Synpcc7942_0419 and Synpcc7942_0450 and Synpcc7942_1734 and Synpcc7942_1735 and Synpcc7942_1736 and Synpcc7942_1737 and Synpcc7942_1738 | -
Biotin acetyl CoA carboxylase ligase | H+ + ATP + Biotin → Diphosphate + Biotinyl 5 AMP | cytosol | 6.2.1.11, 6.3.4.10, 6.3.4.11 | Synpcc7942_0345 | -
Holocarboxylase synthestase (biotin protein ligase) | Biotinyl 5 AMP + apo-carboxylase → H+ + AMP + Holo-[carboxylase] | cytosol | - | Synpcc7942_0345 | -
3-Oxo-pimeloyl-[ACP] methyl ester reductase | H+ + NADPH + 3-Oxo-pimeloyl-[acyl-carrier protein] methyl ester → NADP+ + 3-Hydroxypimeloyl-[acyl-carrier protein] methyl ester | cytosol | - | Synpcc7942_0684 | -
3-Oxo-pimeloyl-[ACP] methyl ester dehydratase | 3-Hydroxypimeloyl-[acyl-carrier protein] methyl ester → H2O + Enoylpimeloyl-[acyl-carrier protein] methyl ester | cytosol | 4.2.1.59 | Synpcc7942_0930 | -
Enoylpimeloyl-[ACP] methyl ester reductase | H+ + NADPH + Enoylpimeloyl-[acyl-carrier protein] methyl ester → NADP+ + Pimeloyl-[acyl-carrier protein] methyl ester | cytosol | 1.3.1.10 | Synpcc7942_0126 | -
Pimeloyl-[ACP] methyl ester esterase | H2O + Pimeloyl-[acyl-carrier protein] methyl ester → Pimeloyl-[acyl-carrier protein] + Methanol | cytosol | 3.1.1.85 | Synpcc7942_0028 | -

Subsystem: Cofactor biosynthesis: Biotin biosynthesis